Bradyrhizobium_japonicum_USDA_110_SEED_model (yw595/SEED): Pterin biosynthesis
Organism: Bradyrhizobium diazoefficiens USDA 110
5 reactions and 2 genes.

1. GTP 7,8-8,9-dihydrolase (rxn00302), EC 3.5.4.16
   H2O + GTP => Formamidopyrimidine nucleoside triphosphate  (cytosol)
   Genes: peg.5522

2. Formamidopyrimidine nucleoside triphosphate 7,8-8,9-dihydrolase (rxn03419), EC 3.5.4.16
   H2O + Formamidopyrimidine nucleoside triphosphate <=> Formate + H+ + 2,5-Diaminopyrimidine nucleoside triphosphate  (cytosol)
   Genes: peg.5522

3. GTP 7,8-8,9-dihydrolase (rxn03421), EC 3.5.4.16
   2,5-Diaminopyrimidine nucleoside triphosphate <=> 2,5-Diamino-6-(5'-triphosphoryl-3',4'-trihydroxy-2'-oxopentyl)- amino-4-oxopyrimidine  (cytosol)
   Genes: peg.5522

4. 2-Amino-4-hydroxy-6-(erythro-1,2,3-trihydroxypropyl) (rxn03174), EC 3.5.4.16
   2,5-Diamino-6-(5'-triphosphoryl-3',4'-trihydroxy-2'-oxopentyl)- amino-4-oxopyrimidine => H2O + 7,8-Dihydroneopterin 3'-triphosphate  (cytosol)
   Genes: peg.5522

5. 4a-hydroxytetrahydrobiopterin hydro-lyase (rxn03236), EC 4.2.1.96
   4a-Hydroxytetrahydrobiopterin <=> H2O + Dihydrobiopterin  (cytosol)
   Genes: peg.532

Genes: peg.5522, peg.532